A KEGG organism pathway
Organism: Pseudomonas sp. 31-12 (Prokaryotes > Bacteria > other Gammaproteobacteria > Pseudomonas)
Projected from a reference pathway through KEGG orthologs, so not all of it need apply to this organism.
Only part of this genome's gene assignments is listed here.

[Reaction sequence 1 (genes listed for only part of it)]
1) D-Fructose 6-phosphate => D-Glucosamine 6-phosphate. Reaction R00768.
2) D-Glucosamine 6-phosphate <=> alpha-D-Glucosamine 1-phosphate. Reaction R02060.
3) alpha-D-Glucosamine 1-phosphate => N-Acetyl-alpha-D-glucosamine 1-phosphate. Acetyl-CoA + alpha-D-Glucosamine 1-phosphate <=> CoA + N-Acetyl-alpha-D-glucosamine 1-phosphate (R05332, EC 2.3.1.157). Catalysed by bifunctional UDP-N-acetylglucosamine pyrophosphorylase / glucosamine-1-phosphate N-acetyltransferase: glmU (DJ564_00950).
4) N-Acetyl-alpha-D-glucosamine 1-phosphate => UDP-N-acetyl-alpha-D-glucosamine. UTP + N-Acetyl-alpha-D-glucosamine 1-phosphate <=> Diphosphate + UDP-N-acetyl-alpha-D-glucosamine (R00416, EC 2.7.7.23). Catalysed by bifunctional UDP-N-acetylglucosamine pyrophosphorylase / glucosamine-1-phosphate N-acetyltransferase: glmU.
5) UDP-N-acetyl-alpha-D-glucosamine => UDP-N-acetyl-3-(1-carboxyvinyl)-D-glucosamine. Phosphoenolpyruvate + UDP-N-acetyl-alpha-D-glucosamine <=> UDP-N-acetyl-3-(1-carboxyvinyl)-D-glucosamine + Orthophosphate (R00660, EC 2.5.1.7). Catalysed by UDP-N-acetylglucosamine 1-carboxyvinyltransferase: murA (DJ564_05520).
6) UDP-N-acetyl-3-(1-carboxyvinyl)-D-glucosamine => UDP-N-acetylmuramate. Reaction R03191 or R03192.

[Further reactions]
- N-Acetyl-D-glucosamine 6-phosphate => D-Glucosamine 6-phosphate. N-Acetyl-D-glucosamine 6-phosphate + H2O <=> D-Glucosamine 6-phosphate + Acetate (R02059, EC 3.5.1.25). Catalysed by N-acetylglucosamine-6-phosphate deacetylase: nagA (DJ564_06310).

Name of this pathway: Amino sugar and nucleotide sugar metabolism - Pseudomonas sp. 31-12
KEGG pathway pssz00520
Class: Metabolism > Glycan biosynthesis and metabolism

[Modules complete in this genome]
- UDP-GlcNAc biosynthesis, prokaryotes, Fru-6P => UDP-GlcNAc (M00909)
- UDP-MurNAc biosynthesis, Fru-6P => UDP-MurNAc (M00995)
